A KEGG organism pathway
Organism: Sphingopyxis sp. QXT-31 (Prokaryotes > Bacteria > Alphaproteobacteria > Sphingopyxis)
Genes are placed on KEGG's reference pathway by orthology. The organism may not use every step.

## Reactions
* 1-Hydroxymethylnaphthalene => 1-Naphthaldehyde. 1-Hydroxymethylnaphthalene + NAD+ <=> 1-Naphthaldehyde + NADH + H+ (R06917, EC 1.1.1.1). Catalysed by S-(hydroxymethyl)glutathione dehydrogenase / alcohol dehydrogenase: BWQ93_12165, BWQ93_14695.
* (2-Naphthyl)methanol => 2-Naphthaldehyde. (2-Naphthyl)methanol + NAD+ <=> 2-Naphthaldehyde + NADH + H+ (R06927, EC 1.1.1.1). Catalysed by S-(hydroxymethyl)glutathione dehydrogenase / alcohol dehydrogenase: BWQ93_12165, BWQ93_14695.

Name of this pathway: Naphthalene degradation - Sphingopyxis sp. QXT-31
KEGG pathway sphq00626
Class: Metabolism > Xenobiotics biodegradation and metabolism
